Clostridium bartlettii DSM 16795 (cgj-tang/MAMBO_MCMC_run): Nitrogen metabolism
Organism: Intestinibacter bartlettii DSM 16795
5 reactions and 4 genes.
The model file names no subsystems; reactions are grouped by the subsystem or pathway that their identifiers have in BiGG, VMH, KEGG or MetaCyc, so a group may be only a fragment of its pathway.

1. carbamate hydro-lyase (CBMTHL2), EC 4.2.1.104
   Carbamate + 2 H+ ⇌ CO2 + Ammonium  (cytosol)

2. carboxylic acid dissociation (H2CO3D), EC 4.2.1.1
   CO2 + H2O ⇌ H+ + Bicarbonate  (cytosol)
   Genes: 0000000.0.peg.265

3. nitric oxide dioxygenase (NODOx), EC 1.14.12.17
   NADH + 2 Nitric oxide + 2 O2 → H+ + NAD+ + 2 Nitrate  (cytosol)
   Genes: 0000000.0.peg.380

4. nitric oxide dioxygenase (NODOy), EC 1.14.12.17
   NADPH + 2 Nitric oxide + 2 O2 → H+ + NADP+ + 2 Nitrate  (cytosol)
   Genes: 0000000.0.peg.380

5. Nitrite reductase (NADP) (NTRIR2y), EC 1.7.1.4
   5 H+ + 3 NADPH + Nitrite → 2 H2O + 3 NADP+ + Ammonium  (cytosol)
   Genes: 0000000.0.peg.635 and 0000000.0.peg.636